# Biosynthesis of cofactors - Raoultibacter timonensis
KEGG pathway rts01240
Organism: Raoultibacter timonensis (Prokaryotes > Bacteria > Actinomycetota > Raoultibacter)
The steps and any description are KEGG's general ones. This genome's genes are matched to them by orthology.
Class: Pathway map

Pyrimidine ribonucleotide biosynthesis, UMP => UDP/UTP,CDP/CTP (module M00052, complete in this genome):
1) UMP <=> UDP. ATP + UMP <=> ADP + UDP (R00158, EC 2.7.4.22). Catalysed by uridylate kinase: pyrH (CE91St31_08600).
2) UDP <=> UTP. ATP + UDP <=> ADP + UTP (R00156, EC 2.7.4.6). Catalysed by nucleoside-diphosphate kinase: CE91St31_13760.
3) UTP => CTP. ATP + UTP + Ammonia <=> ADP + Orthophosphate + CTP (R00571, EC 6.3.4.2). Catalysed by CTP synthase: pyrG (CE91St31_20870). Alternatively: ATP + UTP + L-Glutamine + H2O <=> ADP + Orthophosphate + CTP + L-Glutamate (R00573, EC 6.3.4.2). Catalysed by CTP synthase: pyrG.
4) CTP <=> CDP. ATP + CDP <=> ADP + CTP (R00570, EC 2.7.4.6). Catalysed by nucleoside-diphosphate kinase: CE91St31_13760.

Coenzyme A biosynthesis, pantothenate => CoA (module M00120, complete in this genome):
1) Pantothenate => D-4'-Phosphopantothenate. ATP + Pantothenate <=> ADP + D-4'-Phosphopantothenate (R03018, EC 2.7.1.33). Catalysed by type III pantothenate kinase: coaX_1 (CE91St31_18610), coaX_2 (CE91St31_29420).
2) D-4'-Phosphopantothenate => (R)-4'-Phosphopantothenoyl-L-cysteine. CTP + D-4'-Phosphopantothenate + L-Cysteine <=> CMP + Diphosphate + (R)-4'-Phosphopantothenoyl-L-cysteine (R04231, EC 6.3.2.5). Catalysed by phosphopantothenoylcysteine decarboxylase / phosphopantothenate---cysteine ligase: dfp (CE91St31_16630).
3) (R)-4'-Phosphopantothenoyl-L-cysteine => Pantetheine 4'-phosphate. (R)-4'-Phosphopantothenoyl-L-cysteine <=> Pantetheine 4'-phosphate + CO2 (R03269, EC 4.1.1.36). Catalysed by phosphopantothenoylcysteine decarboxylase / phosphopantothenate---cysteine ligase: dfp.
4) Pantetheine 4'-phosphate => Dephospho-CoA. ATP + Pantetheine 4'-phosphate <=> Diphosphate + Dephospho-CoA (R03035, EC 2.7.7.3). Catalysed by pantetheine-phosphate adenylyltransferase: coaD (CE91St31_15530).
5) Dephospho-CoA => CoA. ATP + Dephospho-CoA <=> ADP + CoA (R00130, EC 2.7.1.24). Catalysed by dephospho-CoA kinase: coaE (CE91St31_26320).

Adenine ribonucleotide biosynthesis, IMP => ADP,ATP (module M00049, complete in this genome):
1) IMP => N6-(1,2-Dicarboxyethyl)-AMP. GTP + IMP + L-Aspartate <=> GDP + Orthophosphate + N6-(1,2-Dicarboxyethyl)-AMP (R01135, EC 6.3.4.4). Catalysed by adenylosuccinate synthase: purA (CE91St31_32650).
2) N6-(1,2-Dicarboxyethyl)-AMP => AMP. N6-(1,2-Dicarboxyethyl)-AMP <=> Fumarate + AMP (R01083, EC 4.3.2.2). Catalysed by adenylosuccinate lyase: CE91St31_31740.
3) AMP => ADP. ATP + AMP <=> 2 ADP (R00127, EC 2.7.4.3). Catalysed by adenylate kinase: CE91St31_21460.
4) ADP => ATP. ATP + NDP <=> ADP + Nucleoside triphosphate (R00331, EC 2.7.4.6). Catalysed by nucleoside-diphosphate kinase: CE91St31_13760.

C1-unit interconversion, prokaryotes (module M00140, complete in this genome):
1) Tetrahydrofolate => 5,10-Methylenetetrahydrofolate. 5,10-Methylenetetrahydrofolate + Glycine + H2O <=> Tetrahydrofolate + L-Serine (R00945, EC 2.1.2.1). Catalysed by glycine hydroxymethyltransferase: glyA (CE91St31_11320).
2) 5,10-Methylenetetrahydrofolate <=> 5,10-Methenyltetrahydrofolate. 5,10-Methylenetetrahydrofolate + NADP+ <=> 5,10-Methenyltetrahydrofolate + NADPH (R01220, EC 1.5.1.5). Catalysed by methylenetetrahydrofolate dehydrogenase (NADP+) / methenyltetrahydrofolate cyclohydrolase: folD (CE91St31_29390).
3) 5,10-Methenyltetrahydrofolate <=> 10-Formyltetrahydrofolate. 5,10-Methenyltetrahydrofolate + H2O <=> 10-Formyltetrahydrofolate + H+ (R01655, EC 3.5.4.9). Catalysed by methylenetetrahydrofolate dehydrogenase (NADP+) / methenyltetrahydrofolate cyclohydrolase: folD; methenyltetrahydrofolate cyclohydrolase: fchA (CE91St31_29400).
4) 10-Formyltetrahydrofolate => Tetrahydrofolate. Tetrahydrofolate + Formate + ATP <=> ADP + Orthophosphate + 10-Formyltetrahydrofolate (R00943, EC 6.3.4.3). Catalysed by formate--tetrahydrofolate ligase: fhs (CE91St31_29410).

Menaquinone biosynthesis, chorismate (+ polyprenyl-PP) => menaquinol (module M00116, partly present):
1) Chorismate <=> Isochorismate (R01717, EC 5.4.4.2). Catalysed by menaquinone-specific isochorismate synthase: menF (CE91St31_31170).
2) Isochorismate => 2-Succinyl-5-enolpyruvyl-6-hydroxy-3-cyclohexene-1-carboxylate. Isochorismate + 2-Oxoglutarate <=> 2-Succinyl-5-enolpyruvyl-6-hydroxy-3-cyclohexene-1-carboxylate + CO2 (R08165, EC 2.2.1.9). Catalysed by 2-succinyl-5-enolpyruvyl-6-hydroxy-3-cyclohexene-1-carboxylate synthase: menD (CE91St31_31160).
3) 2-Succinyl-5-enolpyruvyl-6-hydroxy-3-cyclohexene-1-carboxylate => (1R,6R)-6-Hydroxy-2-succinylcyclohexa-2,4-diene-1-carboxylate. 2-Succinyl-5-enolpyruvyl-6-hydroxy-3-cyclohexene-1-carboxylate <=> (1R,6R)-6-Hydroxy-2-succinylcyclohexa-2,4-diene-1-carboxylate + Pyruvate (R08166, EC 4.2.99.20). Catalysed by 2-succinyl-6-hydroxy-2,4-cyclohexadiene-1-carboxylate synthase: menH (CE91St31_31150).
4) (1R,6R)-6-Hydroxy-2-succinylcyclohexa-2,4-diene-1-carboxylate => 2-Succinylbenzoate. Reaction R04031. No gene is listed for this step.
5) 2-Succinylbenzoate => 2-Succinylbenzoyl-CoA. Reaction R04030. No gene is listed for this step.
6) 2-Succinylbenzoyl-CoA => 1,4-Dihydroxy-2-naphthoyl-CoA. 2-Succinylbenzoyl-CoA <=> 1,4-Dihydroxy-2-naphthoyl-CoA + H2O (R07263, EC 4.1.3.36). Catalysed by naphthoate synthase: CE91St31_31140.
7) 1,4-Dihydroxy-2-naphthoyl-CoA => 1,4-Dihydroxy-2-naphthoate. 1,4-Dihydroxy-2-naphthoyl-CoA + H2O <=> 1,4-Dihydroxy-2-naphthoate + CoA (R07262, EC 3.1.2.28). Catalysed by 1,4-dihydroxy-2-naphthoyl-CoA hydrolase: CE91St31_09590.
8) 1,4-Dihydroxy-2-naphthoate + all-trans-Polyprenyl diphosphate => Demethylmenaquinol. all-trans-Polyprenyl diphosphate + 1,4-Dihydroxy-2-naphthoate <=> Demethylmenaquinol + Diphosphate + CO2 (R10757, EC 2.5.1.74). Catalysed by 1,4-dihydroxy-2-naphthoate polyprenyltransferase: CE91St31_16890.
9) Demethylmenaquinol => Menaquinol. Demethylmenaquinol + S-Adenosyl-L-methionine <=> Menaquinol + S-Adenosyl-L-homocysteine (R09736, EC 2.1.1.163). Catalysed by demethylmenaquinone methyltransferase / 2-methoxy-6-polyprenyl-1,4-benzoquinol methylase: ubiE (CE91St31_29150).

De novo pyrimidine biosynthesis, glutamine (+ PRPP) => UMP (module M00051, partly present):
1) L-Glutamine => Carbamoyl phosphate. 2 ATP + L-Glutamine + HCO3- + H2O <=> 2 ADP + Orthophosphate + L-Glutamate + Carbamoyl phosphate (R00575, EC 6.3.5.5). Catalysed by carbamoyl-phosphate synthase large subunit: carB (CE91St31_17800); carbamoyl-phosphate synthase small subunit: carA (CE91St31_17810).
2) Carbamoyl phosphate => N-Carbamoyl-L-aspartate. Carbamoyl phosphate + L-Aspartate <=> Orthophosphate + N-Carbamoyl-L-aspartate (R01397, EC 2.1.3.2). Catalysed by aspartate carbamoyltransferase catalytic subunit: pyrB (CE91St31_17880).
3) N-Carbamoyl-L-aspartate => (S)-Dihydroorotate. (S)-Dihydroorotate + H2O <=> N-Carbamoyl-L-aspartate (R01993, EC 3.5.2.3). Catalysed by dihydroorotase: pyrC (CE91St31_17870).
4) (S)-Dihydroorotate => Orotate. (S)-Dihydroorotate + NAD+ <=> Orotate + H+ + NADH (R01869, EC 1.3.1.14). Catalysed by dihydroorotate dehydrogenase electron transfer subunit: pyrK (CE91St31_17790); dihydroorotate dehydrogenase (NAD+) catalytic subunit: pyrD (CE91St31_17780).
5) Orotate + 5-Phospho-alpha-D-ribose 1-diphosphate => Orotidine 5'-phosphate. Orotidine 5'-phosphate + Diphosphate <=> Orotate + 5-Phospho-alpha-D-ribose 1-diphosphate (R01870, EC 2.4.2.10). Catalysed by orotate phosphoribosyltransferase: pyrE (CE91St31_11540).
6) Orotidine 5'-phosphate => UMP. Orotidine 5'-phosphate <=> UMP + CO2 (R00965, EC 4.1.1.23). Catalysed by orotidine-5'-phosphate decarboxylase: pyrF (CE91St31_17770).

Pimeloyl-ACP biosynthesis, BioC-BioH pathway, malonyl-ACP => pimeloyl-ACP (module M00572, partly present):
1) Malonyl-[acyl-carrier protein] => Malonyl-[acp] methyl ester. Reaction R09543. No gene is listed for this step.
2) Malonyl-[acp] methyl ester => 3-Ketoglutaryl-[acp] methyl ester. Malonyl-[acp] methyl ester + Malonyl-[acyl-carrier protein] <=> 3-Ketoglutaryl-[acp] methyl ester + CO2 + Acyl-carrier protein (R10115, EC 2.3.1.179). Catalysed by 3-oxoacyl-[acyl-carrier-protein] synthase II: fabF (CE91St31_20010).
3) 3-Ketoglutaryl-[acp] methyl ester => 3-Hydroxyglutaryl-[acp] methyl ester. 3-Ketoglutaryl-[acp] methyl ester + NADPH + H+ <=> 3-Hydroxyglutaryl-[acp] methyl ester + NADP+ (R10116, EC 1.1.1.100). Catalysed by 3-oxoacyl-[acyl-carrier protein] reductase: fabG_1 (CE91St31_15600), fabG_2 (CE91St31_20020).
4) 3-Hydroxyglutaryl-[acp] methyl ester => Enoylglutaryl-[acp] methyl ester. 3-Hydroxyglutaryl-[acp] methyl ester <=> Enoylglutaryl-[acp] methyl ester + H2O (R10117, EC 4.2.1.59). Catalysed by 3-hydroxyacyl-[acyl-carrier-protein] dehydratase: fabZ (CE91St31_20000).
5) Enoylglutaryl-[acp] methyl ester => Glutaryl-[acp] methyl ester. Reaction R10118. No gene is listed for this step.
6) Glutaryl-[acp] methyl ester => 3-Ketopimeloyl-[acp] methyl ester. Glutaryl-[acp] methyl ester + Malonyl-[acyl-carrier protein] <=> 3-Ketopimeloyl-[acp] methyl ester + CO2 + Acyl-carrier protein (R10119, EC 2.3.1.179). Catalysed by 3-oxoacyl-[acyl-carrier-protein] synthase II: fabF.
7) 3-Ketopimeloyl-[acp] methyl ester => 3-Hydroxypimeloyl-[acp] methyl ester. 3-Ketopimeloyl-[acp] methyl ester + NADPH + H+ <=> 3-Hydroxypimeloyl-[acp] methyl ester + NADP+ (R10120, EC 1.1.1.100). Catalysed by 3-oxoacyl-[acyl-carrier protein] reductase: fabG_1, fabG_2.
8) 3-Hydroxypimeloyl-[acp] methyl ester => Enoylpimeloyl-[acp] methyl ester. 3-Hydroxypimeloyl-[acp] methyl ester <=> Enoylpimeloyl-[acp] methyl ester + H2O (R10121, EC 4.2.1.59). Catalysed by 3-hydroxyacyl-[acyl-carrier-protein] dehydratase: fabZ.
9) Enoylpimeloyl-[acp] methyl ester => Pimeloyl-[acyl-carrier protein] methyl ester. Reaction R10122. No gene is listed for this step.
10) Pimeloyl-[acyl-carrier protein] methyl ester => Pimeloyl-[acyl-carrier protein]. Reaction R09725. No gene is listed for this step.

Thiamine biosynthesis, archaea, AIR (+ NAD+) => TMP/TPP (module M00896, partly present):
1) Glycine + NAD+ => ADP-5-ethyl-4-methylthiazole-2-carboxylate. Reaction R12026. No gene is listed for this step.
2) ADP-5-ethyl-4-methylthiazole-2-carboxylate => 2-(2-Carboxy-4-methylthiazol-5-yl)ethyl phosphate. Reaction R10711. No gene is listed for this step.
3) New starting compound: Aminoimidazole ribotide => 4-Amino-2-methyl-5-(phosphooxymethyl)pyrimidine. Aminoimidazole ribotide + S-Adenosyl-L-methionine <=> 4-Amino-2-methyl-5-(phosphooxymethyl)pyrimidine + 5'-Deoxyadenosine + L-Methionine + Formate + CO (R03472, EC 4.1.99.17). Catalysed by phosphomethylpyrimidine synthase: thiC (CE91St31_20470).
4) 4-Amino-2-methyl-5-(phosphooxymethyl)pyrimidine => 4-Amino-5-hydroxymethyl-2-methylpyrimidine diphosphate. ATP + 4-Amino-2-methyl-5-(phosphooxymethyl)pyrimidine <=> ADP + 4-Amino-5-hydroxymethyl-2-methylpyrimidine diphosphate (R04509, EC 2.7.4.7). Catalysed by hydroxymethylpyrimidine/phosphomethylpyrimidine kinase: thiK (CE91St31_20440).
5) 4-Amino-5-hydroxymethyl-2-methylpyrimidine diphosphate + 2-(2-Carboxy-4-methylthiazol-5-yl)ethyl phosphate => Thiamin monophosphate. 4-Amino-5-hydroxymethyl-2-methylpyrimidine diphosphate + 2-(2-Carboxy-4-methylthiazol-5-yl)ethyl phosphate <=> Thiamin monophosphate + Diphosphate + CO2 (R10712, EC 2.5.1.3). Catalysed by thiamine-phosphate pyrophosphorylase: thiE (CE91St31_20450).
6) Thiamin monophosphate => Thiamin diphosphate. Reaction R00617. No gene is listed for this step.

Further reactions:
- L-Glutamate => L-Glutamyl-tRNA(Glu). tRNA(Glu) + L-Glutamate + ATP <=> L-Glutamyl-tRNA(Glu) + Diphosphate + AMP (R05578, EC 6.1.1.17). Catalysed by glutamyl-tRNA synthetase: gltX (CE91St31_14300).
- Protoporphyrin => Heme. Protoporphyrin + Fe2+ <=> Heme + 2 H+ (R00310, EC 4.98.1.1). Catalysed by protoporphyrin/coproporphyrin ferrochelatase: hemH_1 (CE91St31_16620).
- Riboflavin => FMN. ATP + Riboflavin <=> ADP + FMN (R00549, EC 2.7.1.26). Catalysed by riboflavin kinase / FMN adenylyltransferase: CE91St31_18650.
- FMN => FAD. ATP + FMN <=> Diphosphate + FAD (R00161, EC 2.7.7.2). Catalysed by riboflavin kinase / FMN adenylyltransferase: CE91St31_18650.
- Adenylyl-[sulfur-carrier protein] => Thiocarboxy-[sulfur-carrier protein]. [Enzyme]-S-sulfanylcysteine + Adenylyl-[sulfur-carrier protein] + Reduced acceptor <=> AMP + Thiocarboxy-[sulfur-carrier protein] + [Enzyme]-cysteine + Acceptor (R07461, EC 2.8.1.4). Catalysed by tRNA uracil 4-sulfurtransferase: thiI (CE91St31_17730).
- 2-Methoxy-6-all-trans-polyprenyl-1,4-benzoquinol => 5-Methoxy-2-methyl-3-(all-trans-polyprenyl)benzene-1,4-diol. S-Adenosyl-L-methionine + 2-Methoxy-6-all-trans-polyprenyl-1,4-benzoquinol <=> S-Adenosyl-L-homocysteine + 5-Methoxy-2-methyl-3-(all-trans-polyprenyl)benzene-1,4-diol (R09737, EC 2.1.1.201). Catalysed by demethylmenaquinone methyltransferase / 2-methoxy-6-polyprenyl-1,4-benzoquinol methylase: ubiE.
- N1-(5-Phospho-alpha-D-ribosyl)-5,6-dimethylbenzimidazole => alpha-Ribazole. N1-(5-Phospho-alpha-D-ribosyl)-5,6-dimethylbenzimidazole + H2O <=> alpha-Ribazole + Orthophosphate (R04594, EC 3.1.3.73). Catalysed by ribonuclease H / adenosylcobalamin/alpha-ribazole phosphatase: CE91St31_15470.
- Coproporphyrin III => Fe-coproporphyrin III. Fe-coproporphyrin III + 2 H+ <=> Coproporphyrin III + Fe2+ (R11329, EC 4.99.1.9). Catalysed by protoporphyrin/coproporphyrin ferrochelatase: hemH_1.
- Nicotinate D-ribonucleotide => Deamino-NAD+. ATP + Nicotinate D-ribonucleotide <=> Diphosphate + Deamino-NAD+ (R03005, EC 2.7.7.18). Catalysed by nicotinate-nucleotide adenylyltransferase: nadD (CE91St31_13620).
- 6-(Hydroxymethyl)-7,8-dihydropterin => Dihydropteroate. 6-(Hydroxymethyl)-7,8-dihydropterin + 4-Aminobenzoate <=> Dihydropteroate + H2O (R03066, EC 2.5.1.15). Catalysed by dihydropteroate synthase: CE91St31_29590.
- 6-Hydroxymethyl-7,8-dihydropterin diphosphate => Dihydropteroate. 6-Hydroxymethyl-7,8-dihydropterin diphosphate + 4-Aminobenzoate <=> Diphosphate + Dihydropteroate (R03067, EC 2.5.1.15). Catalysed by dihydropteroate synthase: CE91St31_29590.
- Dihydropteroate => Dihydrofolate. ATP + Dihydropteroate + L-Glutamate <=> ADP + Orthophosphate + Dihydrofolate (R02237, EC 6.3.2.12, 6.3.2.17). Catalysed by dihydrofolate synthase / folylpolyglutamate synthase: folC (CE91St31_06790).
- D-Glucose 1-phosphate => UDP-glucose. UTP + D-Glucose 1-phosphate <=> Diphosphate + UDP-glucose (R00289, EC 2.7.7.9). Catalysed by UTP--glucose-1-phosphate uridylyltransferase: CE91St31_27570.
- UDP-glucose => UDP-glucuronate. UDP-glucose + H2O + 2 NAD+ <=> UDP-glucuronate + 2 NADH + 2 H+ (R00286, EC 1.1.1.22). Catalysed by UDPglucose 6-dehydrogenase: rkpK (CE91St31_13290).
- 2-Oxo-3-hydroxy-4-phosphobutanoate <=> O-Phospho-4-hydroxy-L-threonine. O-Phospho-4-hydroxy-L-threonine + 2-Oxoglutarate <=> 2-Oxo-3-hydroxy-4-phosphobutanoate + L-Glutamate (R05085, EC 2.6.1.52). Catalysed by phosphoserine aminotransferase: CE91St31_18760.
- Dethiobiotin => Biotin. Dethiobiotin + Sulfur donor + 2 S-Adenosyl-L-methionine + 2 e- + 2 H+ <=> Biotin + 2 L-Methionine + 2 5'-Deoxyadenosine (R01078, EC 2.8.1.6). Catalysed by biotin synthase: CE91St31_22000.
- L-Valine <=> 3-Methyl-2-oxobutanoic acid. L-Valine + 2-Oxoglutarate <=> 3-Methyl-2-oxobutanoic acid + L-Glutamate (R01214, EC 2.6.1.42). Catalysed by branched-chain amino acid aminotransferase: CE91St31_29030.
- GTP => (8S)-3',8-Cyclo-7,8-dihydroguanosine 5'-triphosphate. GTP + S-Adenosyl-L-methionine + Reduced acceptor <=> (8S)-3',8-Cyclo-7,8-dihydroguanosine 5'-triphosphate + 5'-Deoxyadenosine + L-Methionine + Acceptor (R09394, EC 4.1.99.22). Catalysed by GTP 3',8-cyclase: moaA (CE91St31_10780).
- (8S)-3',8-Cyclo-7,8-dihydroguanosine 5'-triphosphate => Precursor Z. (8S)-3',8-Cyclo-7,8-dihydroguanosine 5'-triphosphate + H2O <=> Precursor Z + Diphosphate (R11372, EC 4.6.1.17). Catalysed by cyclic pyranopterin monophosphate synthase: moaC (CE91St31_10790).
- Adenylated molybdopterin => Molybdoenzyme molybdenum cofactor. Adenylated molybdopterin + Molybdate <=> Molybdoenzyme molybdenum cofactor + AMP + H2O (R09735, EC 2.10.1.1). Catalysed by molybdopterin molybdotransferase: CE91St31_06610, CE91St31_31450.
- 3-Aminopropanal => beta-Alanine. 3-Aminopropanal + NAD+ + H2O <=> beta-Alanine + NADH + H+ (R00904, EC 1.2.1.3). Catalysed by aldehyde dehydrogenase (NAD+): CE91St31_08560, CE91St31_18730.
- Fe-coproporphyrin III => Heme. Fe-coproporphyrin III + 2 S-Adenosyl-L-methionine <=> Heme + 2 CO2 + 2 5'-Deoxyadenosine + 2 L-Methionine (R12002, EC 1.3.98.6). Catalysed by AdoMet-dependent heme synthase: CE91St31_20600.
- L-Glutamate => gamma-L-Glutamyl-L-cysteine. ATP + L-Glutamate + L-Cysteine <=> ADP + Orthophosphate + gamma-L-Glutamyl-L-cysteine (R00894, EC 6.3.2.2). Catalysed by glutamate---cysteine ligase: gshA (CE91St31_25310).
- D-Ribose 5-phosphate + D-Glyceraldehyde 3-phosphate + L-Glutamine => Pyridoxal phosphate. D-Ribose 5-phosphate + D-Glyceraldehyde 3-phosphate + L-Glutamine <=> Pyridoxal phosphate + L-Glutamate + 3 H2O + Orthophosphate (R10089, EC 4.3.3.6). Catalysed by pyridoxal 5'-phosphate synthase pdxS subunit: pdxS (CE91St31_04240); pyridoxal 5'-phosphate synthase pdxT subunit: pdxT (CE91St31_04250).
- GTP => 7,8-Dihydroneopterin 3'-triphosphate. GTP + H2O <=> 7,8-Dihydroneopterin 3'-triphosphate + Formate (R00424, EC 3.5.4.16). Catalysed by GTP cyclohydrolase IA: folE (CE91St31_31330).
- 4-Methyl-5-(2-phosphooxyethyl)thiazole + 4-Amino-5-hydroxymethyl-2-methylpyrimidine diphosphate => Thiamin monophosphate. 4-Amino-5-hydroxymethyl-2-methylpyrimidine diphosphate + 4-Methyl-5-(2-phosphooxyethyl)thiazole <=> Diphosphate + Thiamin monophosphate (R03223, EC 2.5.1.3). Catalysed by thiamine-phosphate pyrophosphorylase: thiE.
- NAD+ => NADP+. ATP + NAD+ <=> ADP + NADP+ (R00104, EC 2.7.1.23). Catalysed by NAD+ kinase: ppnK (CE91St31_21010).
- Tetrahydrofolate <=> THF-L-glutamate. ATP + Tetrahydrofolate + L-Glutamate <=> ADP + Orthophosphate + THF-L-glutamate (R00942, EC 6.3.2.17). Catalysed by dihydrofolate synthase / folylpolyglutamate synthase: folC.
- 4-Amino-5-hydroxymethyl-2-methylpyrimidine => 4-Amino-2-methyl-5-(phosphooxymethyl)pyrimidine. ATP + 4-Amino-5-hydroxymethyl-2-methylpyrimidine <=> ADP + 4-Amino-2-methyl-5-(phosphooxymethyl)pyrimidine (R03471, EC 2.7.1.49). Catalysed by hydroxymethylpyrimidine/phosphomethylpyrimidine kinase: thiK.
- 5-(2-Hydroxyethyl)-4-methylthiazole => 4-Methyl-5-(2-phosphooxyethyl)thiazole. ATP + 5-(2-Hydroxyethyl)-4-methylthiazole <=> ADP + 4-Methyl-5-(2-phosphooxyethyl)thiazole (R04448, EC 2.7.1.50). Catalysed by hydroxyethylthiazole kinase: thiM (CE91St31_20460).
- Enzyme N6-(dihydrolipoyl)lysine <=> Enzyme N6-(lipoyl)lysine. Enzyme N6-(dihydrolipoyl)lysine + NAD+ <=> Enzyme N6-(lipoyl)lysine + NADH + H+ (R07618, EC 1.8.1.4). Catalysed by dihydrolipoyl dehydrogenase: CE91St31_29280.
- Pyridoxal <=> Pyridoxal phosphate. ATP + Pyridoxal <=> ADP + Pyridoxal phosphate (R00174, EC 2.7.1.35). Catalysed by pyridoxine kinase: CE91St31_04750.
- L-Methionine => S-Adenosyl-L-methionine. Orthophosphate + Diphosphate + S-Adenosyl-L-methionine <=> ATP + L-Methionine + H2O (R00177, EC 2.5.1.6). Catalysed by S-adenosylmethionine synthetase: metK (CE91St31_14390).
- Nicotinate => Nicotinate D-ribonucleotide. Nicotinate D-ribonucleotide + Diphosphate + ADP + Orthophosphate <=> Nicotinate + 5-Phospho-alpha-D-ribose 1-diphosphate + ATP + H2O + H+ (R01724, EC 6.3.4.21). Catalysed by nicotinate phosphoribosyltransferase: CE91St31_12410.
- Pyridoxine <=> Pyridoxine phosphate. ATP + Pyridoxine <=> ADP + Pyridoxine phosphate (R01909, EC 2.7.1.35). Catalysed by pyridoxine kinase: CE91St31_04750.
- L-Cysteine => [Enzyme]-S-sulfanylcysteine. [Enzyme]-cysteine + L-Cysteine <=> [Enzyme]-S-sulfanylcysteine + L-Alanine (R07460, EC 2.8.1.7). Catalysed by cysteine desulfurase: CE91St31_15430, iscS2 (CE91St31_26230).
- Octanoic acid => [Lipoyl-carrier protein E2]-N6-octanoyl-L-lysine. ATP + Octanoic acid + Lipoyl-carrier protein E2 <=> [Lipoyl-carrier protein E2]-N6-octanoyl-L-lysine + AMP + Diphosphate (R12429, EC 6.3.1.20). Catalysed by lipoate---protein ligase: CE91St31_29270.
- THF-polyglutamate <=> THF-polyglutamate. ATP + THF-polyglutamate(n) + L-Glutamate <=> ADP + Orthophosphate + THF-polyglutamate(n+1) (R04241, EC 6.3.2.17). Catalysed by dihydrofolate synthase / folylpolyglutamate synthase: folC.

Modules complete in this genome:
- Adenine ribonucleotide biosynthesis, IMP => ADP,ATP (M00049)
- Pyrimidine ribonucleotide biosynthesis, UMP => UDP/UTP,CDP/CTP (M00052)
- C1-unit interconversion, prokaryotes (M00140)
- Coenzyme A biosynthesis, pantothenate => CoA (M00120)
- Pyridoxal phosphate biosynthesis, R5P + glyceraldehyde-3P + glutamine => pyridoxal-P (M00916)
